GCA_003086375-draft (mjrimon/Sulfolobus-panGEM): biotin-carboxyl carrier protein assembly
Organism: an organism or community that the file does not name
3 reactions and 3 genes.

1. Acetyl-CoA carbon-dioxide ligase (rxn05321_c0), EC 2.1.3.15
   Acetyl-CoA + carboxybiotin -> Malonyl-CoA + BIOT  (cytosol)
   Genes: PVU70859.1 and PVU70860.1 and PVU70878.1

2. biotin-carboxyl-carrier-protein:carbon-dioxide ligase (ADP-forming) (rxn06672_c0), EC 6.3.4.14
   ATP + H2CO3 + Holo-[carboxylase] -> H+ + ADP + Phosphate + Carboxybiotin-carboxyl-carrier protein  (cytosol)
   Genes: PVU70859.1 and PVU70860.1 and PVU70878.1

3. Acetyl-CoA:carbon-dioxide ligase (ADP-forming) (rxn06673_c0), EC 2.1.3.15
   Acetyl-CoA + Carboxybiotin-carboxyl-carrier protein -> Malonyl-CoA + Holo-[carboxylase]  (cytosol)
   Genes: PVU70859.1 and PVU70860.1 and PVU70878.1